Lactobacillus reuteri strain 482_46 (Tjmoutinho/Lactobacillus), a genome-scale metabolic model of Limosilactobacillus reuteri: subsystems with one or two reactions
The model file names no subsystems; reactions are grouped by the subsystem or pathway that their identifiers have in BiGG, VMH, KEGG or MetaCyc, so a group may be only a fragment of its pathway.

Sphingolipid metabolism
- H2O + LacCer <-> Galactose + Glucocerebroside in the cytosol. beta-D-Galactosyl-1,4-beta-D-glucosylceramide galactohydrolase (EC 3.2.1.23), encoded by 1598_._175_._peg_._1538.
- H2O + LacCer <-> beta D-Galactose + Glucocerebroside in the cytosol. beta-D-Galactosyl-1,4-beta-D-glucosylceramide galactohydrolase (EC 3.2.1.23), encoded by 1598_._175_._peg_._1538.

Biosynthesis of siderophore group nonribosomal peptides
- H2O + Isochorismate -> Pyruvate + 2,3-Dihydroxy-2,3-dihydrobenzoate in the cytosol. Isochorismate pyruvate-hydrolase (EC 3.3.2.1), encoded by 1598_._175_._peg_._2290.

Benzoate degradation
- NADP + (S)-3-Hydroxybutyryl-CoA <-> NADPH + H+ + Acetoacetyl-CoA in the cytosol. (S)-3-Hydroxybutanoyl-CoA:NADP+ oxidoreductase (EC 1.1.1.157), encoded by 1598_._175_._peg_._588 or 1598_._175_._peg_._588.
- H+ + 4-Carboxymuconolactone -> CO2 + 3-oxoadipate-enol-lactone in the cytosol. 4-Carboxymuconolactone carboxy-lyase (EC 4.1.1.44), encoded by 1598_._175_._peg_._1019 or 1598_._175_._peg_._1020.

Limonene and pinene degradation
- H2O + NAD + trans-2-Methyl-5-isopropylhexa-2,5-dienal <-> NADH + 2 H+ + trans-2-Methyl-5-isopropylhexa-2,5-dienoic acid in the cytosol. trans-2-Methyl-5-isopropylhexa-2,5-dienal dehydrogenase (EC 1.2.1.-), encoded by 1598_._175_._peg_._1180.
- H2O + NAD + cis-2-Methyl-5-isopropylhexa-2,5-dienal <-> NADH + 2 H+ + cis-2-Methyl-5-isopropylhexa-2,5-dienoic acid in the cytosol. cis-2-Methyl-5-isopropylhexa-2,5-dienal dehydrogenase (EC 1.2.1.-), encoded by 1598_._175_._peg_._1180.

S-adenosyl-L-methionine cycle I
- S-Ribosylhomocysteine -> Homocysteine + 4-5-dihydroxy-2-3-pentanedione in the cytosol. S-ribosylhomocysteine lyase (EC 4.4.1.21), encoded by 1598_._175_._peg_._2123.

Methane metabolism
- ATP + D-fructose-6-phosphate <-> ADP + H+ + D-fructose-1,6-bisphosphate in the cytosol. ATP:D-fructose-6-phosphate 1-phosphotransferase (EC 2.7.1.11), encoded by 1598_._175_._peg_._1329 or 1598_._175_._peg_._1590.
- D-fructose-1,6-bisphosphate <-> Glycerone-phosphate + Glyceraldehyde3-phosphate in the cytosol. D-fructose-1,6-bisphosphate D-glyceraldehyde-3-phosphate-lyase (glycerone-phosphate-forming) (EC 4.1.2.13), encoded by 1598_._175_._peg_._556.

Citrate cycle (TCA cycle)
- ATP + CoA + Citrate <-> ADP + Phosphate + Acetyl-CoA + Oxaloacetate in the cytosol. acetyl-CoA:oxaloacetate C-acetyltransferase [(pro-S)-carboxymethyl-forming, ADP-phosphorylating] (EC 2.3.3.8), encoded by 1598_._175_._peg_._1636 or 1598_._175_._peg_._2009.
- L-Malate <-> H2O + Fumarate in the cytosol. (S)-malate hydro-lyase (fumarate-forming) (EC 4.2.1.2), encoded by 1598_._175_._peg_._1728.

(aminomethyl)phosphonate degradation
- H2O + PPi -> 2 Phosphate + H+ in the cytosol. diphosphate phosphohydrolase (EC 3.6.1.1), encoded by 1598_._175_._peg_._2199.

Phosphonate and phosphinate metabolism
- CTP + Ciliatine <-> PPi + H+ + CMPciliatine in the cytosol. CTP:ethanolamine-phosphate cytidylyltransferase (EC 2.7.7.14), encoded by 1598_._175_._peg_._2076.

Ascorbate and aldarate metabolism
- D-Mucic acid -> H2O + 5-Dehydro-4-deoxy-D-glucarate in the cytosol. galactarate hydro-lyase (5-dehydro-4-deoxy-D-glucarate-forming) (EC 4.2.1.42), encoded by 1598_._175_._peg_._214.
- Phosphate + H+ + GDP-L-galactose <-> GDP + L-Galactose 1-phosphate in the cytosol. rxn07493 (EC 2.7.7.-, 2.7.7.69), encoded by 1598_._175_._peg_._2217.

Taurine and hypotaurine metabolism
- ATP + Acetate <-> ADP + Acetylphosphate in the cytosol. ATP:acetate phosphotransferase (EC 2.7.2.1, 2.7.2.15), encoded by 1598_._175_._peg_._1839.
- Phosphate + Acetyl-CoA <-> CoA + Acetylphosphate in the cytosol. acetyl-CoA:phosphate acetyltransferase (EC 2.3.1.8), encoded by 1598_._175_._peg_._1778.

Inositol phosphate metabolism
- H2O + Inositol 1-phosphate -> Phosphate + L-Inositol in the cytosol. 1D-myo-Inositol 1-phosphate phosphohydrolase (EC 3.1.3.25), encoded by 1598_._175_._peg_._1266.
- H2O + Inositol 4-phosphate -> Phosphate + L-Inositol in the cytosol. 1D-myo-Inositol 4-phosphate phosphohydrolase (EC 3.1.3.25), encoded by 1598_._175_._peg_._1266.

pyruvate fermentation to opines
- H2O + NAD + beta-Alanopine <-> NADH + Pyruvate + H+ + beta-Alanine in the cytosol. N-(D-1-carboxyethyl)-beta-alanine:NAD+ oxidoreductase (beta-alanine-forming) (EC 1.5.1.26), encoded by 1598_._175_._peg_._2214.

L-proline biosynthesis II (from arginine)
- H2O + 2 H+ + Citrulline <-> CO2 + NH3 + Ornithine in the cytosol. L-Citrulline N5-carbamoyldihydrolase (EC 3.5.1.20), encoded by 1598_._175_._peg_._820.

Steroid biosynthesis
- S-Adenosyl-L-methionine + Cycloartenol <-> S-Adenosyl-homocysteine + H+ + 24-Methylenecycloartanol in the cytosol. rxn07312 (EC 2.1.1.41), encoded by 1598_._175_._peg_._2215.
- S-Adenosyl-L-methionine + Zymosterol <-> S-Adenosyl-homocysteine + H+ + Fecosterol in the cytosol. S-Adenosyl-L-methionine:zymosterol C-methyltransferase (EC 2.1.1.41), encoded by 1598_._175_._peg_._2215.

fructan biosynthesis
- 2 Sucrose <-> D-Glucose + 1F-beta-D-Fructosylsucrose in the cytosol. sucrose:sucrose 1'-beta-D-fructosyltransferase (EC 2.4.1.99), encoded by 1598_._175_._peg_._1307 or 1598_._175_._peg_._272.

glycerol degradation I
- Glycerol [cytosol] <-> Glycerol [extracellular]. glycerol transport in/out via diffusion reversible, encoded by 1598_._175_._peg_._139.

citrate lyase activation
- ATP + Dephospho-CoA <-> Adenine + 2'-(5''-triphosphoribosyl)-3'-dephospho-CoA in the cytosol. ATP:3'-dephospho-CoA 5-triphosphoribosyltransferase (EC 2.4.2.52, 2.7.8.25), encoded by 1598_._175_._peg_._1943.

Clavulanic acid biosynthesis
- L-Arginine + Glyceraldehyde3-phosphate <-> Phosphate + H+ + L-N2-(2-Carboxyethyl)arginine in the cytosol. rxn03762 (EC 2.5.1.66), encoded by 1598_._175_._peg_._1806 or 1598_._175_._peg_._1929.

Carbon fixation in photosynthetic organisms
- Sedoheptulose 1,7-bisphosphate <-> Glycerone-phosphate + D-Erythrose4-phosphate in the cytosol. Sedoheptulose 1,7-bisphosphate D-glyceraldehyde-3-phosphate-lyase (EC 4.1.2.-, 4.1.2.13), encoded by 1598_._175_._peg_._556.
- Phosphate + D-fructose-6-phosphate -> H2O + Acetylphosphate + D-Erythrose4-phosphate in the cytosol. D-fructose-6-phosphate D-erythrose-4-phosphate-lyase (adding phosphate; acetyl-phosphate-forming) (EC 4.1.2.22), encoded by 1598_._175_._peg_._132.

Aminobenzoate degradation
- H2O + Benzamide -> NH3 + Benzoate in the cytosol. Acylamide aminohydrolase (EC 3.5.1.4), encoded by 1598_._175_._peg_._445.

acetyl-CoA fermentation to butanoate II
- NADP + 3-Hydroxybutanoyl-CoA <-> NADPH + 2 H+ + Acetoacetyl-CoA in the cytosol. (S)-3-Hydroxybutanoyl-CoA:NADP+ oxidoreductase (EC 1.1.1.157, 1.1.1.36), encoded by 1598_._175_._peg_._588.

Synthesis and degradation of ketone bodies
- H2O + Acetyl-CoA + Acetoacetyl-CoA -> CoA + H+ + HMG-CoA in the cytosol. acetyl-CoA:acetoacetyl-CoA C-acetyltransferase (thioester-hydrolysing, carboxymethyl-forming) (EC 2.3.3.10, 4.1.3.5), encoded by 1598_._175_._peg_._2044.

1,3-propanediol biosynthesis (engineered)
- D-Glucose [extracellular] + H+ [extracellular] <-> D-Glucose [cytosol] + H+ [cytosol]. D-glucose transport in via proton symport, encoded by 1598_._175_._peg_._2004.

Ether lipid metabolism
- CMP + 2 H+ + Plasmenylethanolamine <-> CDPethanolamine + 1-Alkenyl-2-acylglycerol in the cytosol. rxn07261 (EC 2.7.8.1), encoded by 1598_._175_._peg_._1150.
- CDPethanolamine + 1-Alkyl-2-acylglycerol <-> CMP + 2 H+ + 1-Alkyl-2-acylglycerophosphoethanolamine in the cytosol. CDPethanolamine:1-alkyl-2-acylglycerol ethanolaminephosphotransferase (EC 2.7.8.1), encoded by 1598_._175_._peg_._1150.

Lipoic acid metabolism
- ATP + Lipoate <-> PPi + Lipoyl-AMP in the cytosol. ATP:lipoate adenylyltransferase (EC 2.7.7.63), encoded by 1598_._175_._peg_._125.

succinoglycan biosynthesis
- UDP-galactose + Undecaprenylphosphate <-> UMP + alpha-D-Galactosyl-diphosphoundecaprenol in the cytosol. UDP galactose:undecaprenyl-phosphate galactose phosphotransferase (EC 2.7.8.6), encoded by 1598_._175_._peg_._15 or 1598_._175_._peg_._223.

Polycyclic aromatic hydrocarbon degradation
- H2O + NAD + 1-Hydroxy-2-naphthaldehyde <-> NADH + 2 H+ + 1-Hydroxy-2-naphthoate in the cytosol. rxn03921 (EC 1.2.1.-), encoded by 1598_._175_._peg_._1180.
- H2O + NAD + o-Formylbenzoic acid <-> NADH + 2 H+ + Phthalate in the cytosol. 2-formylbenzoate:NAD+ oxidoreductase (EC 1.2.1.78), encoded by 1598_._175_._peg_._1180.

Lysine degradation
- 2-Oxo-6-aminocaproate -> H2O + H+ + delta1-Piperideine-2-carboxylate in the cytosol. 6-Amino-2-oxohexanoate cyclation, no gene assigned.
- H2O + NADP + Lysopine <-> NADPH + Pyruvate + L-Lysine + H+ in the cytosol. N2-(D-1-carboxylethyl)-L-lysine:NADP+ oxidoreductase (L-lysine-forming) (EC 1.5.1.16), encoded by 1598_._175_._peg_._448 or 1598_._175_._peg_._999.

Chloroalkane and chloroalkene degradation
- NAD + trans-3-Chloro-2-propene-1-ol <-> NADH + H+ + 3-Chloroallyl aldehyde in the cytosol. trans-3-Chloro-2-propene-1-ol:NAD+ oxidoreductase (EC 1.1.1.1), encoded by 1598_._175_._peg_._1732 or 1598_._175_._peg_._2126 or 1598_._175_._peg_._359 or 1598_._175_._peg_._470.
- NAD + cis-3-Chloro-2-propene-1-ol <-> NADH + H+ + cis-3-Chloroallyl aldehyde in the cytosol. cis-3-Chloro-2-propene-1-ol:NAD+ oxidoreductase (EC 1.1.1.1), encoded by 1598_._175_._peg_._1732 or 1598_._175_._peg_._2126 or 1598_._175_._peg_._359 or 1598_._175_._peg_._470.

Flavone and flavonol biosynthesis
- S-Adenosyl-L-methionine + Apigenin <-> S-Adenosyl-homocysteine + H+ + Acacetin in the cytosol. S-Adenosyl-L-methionine:5,7,4'-trihydroxyflavone 4'-O-methyltransferase (EC 2.1.1.75), encoded by 1598_._175_._peg_._755.

rubber biosynthesis
- Isopentenyldiphosphate + Farnesyldiphosphate -> PPi + H+ + trans,trans,cis-Geranylgeranyl diphosphate in the cytosol. Farnesyl diphosphate:Isopentenyl diphosphate farnesyl cistransferase (EC 2.5.1.-), encoded by 1598_._175_._peg_._1668.

beta-Alanine metabolism
- beta-Alanyl-CoA <-> NH3 + Acrylyl-CoA in the cytosol. beta-alanyl-CoA ammonia-lyase (acryloyl-CoA-forming) (EC 4.3.1.6), encoded by 1598_._175_._peg_._818.
- L-Aspartate + H+ -> CO2 + beta-Alanine in the cytosol. L-aspartate 1-carboxy-lyase (beta-alanine-forming) (EC 4.1.1.11, 4.1.1.15), encoded by 1598_._175_._peg_._1903.

Nitrogen metabolism
- H2O + NADP + Nitrite <-> NADPH + H+ + Nitrate in the cytosol. nitrite:NADP+ oxidoreductase (EC 1.7.1.2, 1.7.1.3), encoded by 1598_._175_._peg_._1076.

Glyoxylate and dicarboxylate metabolism
- NAD + Glycine + Tetrahydrofolate <-> NADH + CO2 + NH3 + 5-10-Methylenetetrahydrofolate in the cytosol. glycine synthase (EC 1.4.4.2, 1.8.1.4, 2.1.2.10), encoded by 1598_._175_._peg_._734.
- H+ + Hydroxypyruvate <-> CO2 + Glycolaldehyde in the cytosol. hydroxypyruvate carboxy-lyase (glycolaldehyde-forming) (EC 4.1.1.40), encoded by 1598_._175_._peg_._1019 or 1598_._175_._peg_._1020.

sophoraflavanone G biosynthesis
- DMAPP + Leachianone G <-> PPi + H+ + Sophoraflavanone G in the cytosol. dimethylallyl-diphosphate:leachianone-G 2''-dimethylallyltransferase (EC 2.5.1.71), encoded by 1598_._175_._peg_._2108.

heterolactic fermentation
- NAD + 6-Phospho-D-gluconate <-> NADH + CO2 + D-Ribulose5-phosphate in the cytosol. rxn11040 (EC 1.1.1.343, 1.1.1.44), encoded by 1598_._175_._peg_._153.

ATP biosynthesis
- ADP [cytosol] + Phosphate [cytosol] + 4 H+ [extracellular] <-> H2O [cytosol] + ATP [cytosol] + 3 H+ [cytosol]. F(1)-ATPase (EC 3.6.3.14, 7.1.2.2), encoded by 1598_._175_._peg_._1932 and 1598_._175_._peg_._1933 and 1598_._175_._peg_._1934 and 1598_._175_._peg_._1935.

D-Alanine metabolism
- L-Alanine <-> D-Alanine in the cytosol. alanine racemase (EC 5.1.1.1), encoded by 1598_._175_._peg_._1753 or 1598_._175_._peg_._1309.
- ATP + 2 D-Alanine -> ADP + Phosphate + H+ + Ala-Ala in the cytosol. D-AlanineD-Alanine ligase (ADP-forming) (EC 6.3.2.4), no gene assigned.

Lipopolysaccharide biosynthesis
- CTP + KDO -> PPi + H+ + CMP-KDO in the cytosol. CTP:3-deoxy-D-manno-octulosonate cytidylyltransferase (EC 2.7.7.38), encoded by 1598_._175_._peg_._1667.

superpathway of methylglyoxal degradation
- D-Lactate + Ubiquinone-8 -> Pyruvate + Ubiquinol-8 in the cytosol. D-lactate dehydrogenase (EC 1.1.-.-, 1.1.2.4, 1.1.5.-), encoded by 1598_._175_._peg_._1118 or 1598_._175_._peg_._138 or 1598_._175_._peg_._1673 or 1598_._175_._peg_._1746.

aerobic respiration I (cytochrome c)
- NADH + H+ + Ubiquinone-8 -> NAD + Ubiquinol-8 in the cytosol. dihydronicotinamide adenine dinucleotide-coenzyme Q reductase (EC 1.6.5.2, 1.6.5.3, 1.6.5.9), encoded by 1598_._175_._peg_._1890.

dibenzothiophene desulfurization
- H2O + 2'-Hydroxybiphenyl-2-sulfinate <-> Sulfite + 2-Biphenylol in the cytosol. 2'-hydroxybiphenyl-2-sulfinate sulfohydrolase (EC 3.13.1.3), encoded by 1598_._175_._peg_._1087.

lactose degradation II
- H2O + 3-Ketolactose <-> beta-D-Glucose + 3-Keto-beta-D-galactose in the cytosol. 3-Ketolactose galactohydrolase (EC 3.2.1.23), encoded by 1598_._175_._peg_._1538.

Toluene degradation
- NAD + (Hydroxymethylphenyl)succinyl-CoA <-> NADH + H+ + Benzoylsuccinyl-CoA in the cytosol. (3S)-3-Hydroxyacyl-CoA:NAD+ oxidoreductase (EC 1.1.1.35), encoded by 1598_._175_._peg_._588.

Carotenoid biosynthesis
- Violaxanthin <-> Neoxanthin in the cytosol. violaxanthin-neoxanthin isomerase (epoxide-opening) (EC 5.3.99.9), encoded by 1598_._175_._peg_._1300 or 1598_._175_._peg_._731.
- 9'-cis-Neoxanthin <-> 9-cis-Violaxanthin in the cytosol. violaxanthin-neoxanthin isomerase (epoxide-opening) (EC 5.3.99.9), encoded by 1598_._175_._peg_._1300 or 1598_._175_._peg_._731.

Cyanoamino acid metabolism
- (Z)-Phenylacetaldehyde oxime <-> H2O + Benzyl cyanide in the cytosol. (Z)-phenylacetaldehyde-oxime hydro-lyase (EC 4.99.1.7), encoded by 1598_._175_._peg_._1753.

Metabolism of xenobiotics by cytochrome P450
- NADH + H+ + Chloral hydrate <-> H2O + NAD + Trichloroethanol in the cytosol. Trichloroethanol:NAD+ oxidoreductase (EC 1.1.1.1), encoded by 1598_._175_._peg_._1732 or 1598_._175_._peg_._2126 or 1598_._175_._peg_._359 or 1598_._175_._peg_._470.

Glycosphingolipid biosynthesis - ganglio series
- CMP-N-acetylneuraminate + GM3 <-> CMP + H+ + GD3 in the cytosol. CMP-N-acetylneuraminate:alpha-N-acetylneuraminyl-2,3-beta-D-galactoside alpha-2,8-N-acetylneuraminyltransferase (EC 2.4.99.8), encoded by 1598_._175_._peg_._1703.
- H2O + GM1 <-> Galactose + GM2 in the cytosol. D-Galactosyl-N-acetyl-D-galactosaminyl-(N-acetylneuraminyl)-D- galactosyl-D-glucosylceramide galactohydrolase (EC 3.2.1.23), encoded by 1598_._175_._peg_._1538.

L-methionine salvage from L-homocysteine
- Homocysteine + S-Methyl-L-methionine <-> 2 L-Methionine + H+ in the cytosol. S-methylmethionine homocysteine transmethylase (EC 2.1.1.10), encoded by 1598_._175_._peg_._508.

Zeatin biosynthesis
- ATP + DMAPP <-> PPi + H+ + Isopentenyl-ATP in the cytosol. 2-Isopentenyl-diphosphate:ATP delta2-isopentenyltransferase (EC 2.5.1.-, 2.5.1.112), encoded by 1598_._175_._peg_._1344.
- ADP + DMAPP <-> PPi + H+ + Isopentenyl-ADP in the cytosol. 2-Isopentenyl-diphosphate:ADP delta2-isopentenyltransferase (EC 2.5.1.-, 2.5.1.112), encoded by 1598_._175_._peg_._1344.

L-lysine biosynthesis V
- NADPH + H+ + N2-Acetyl-L-aminoadipyl-delta-phosphate -> NADP + Phosphate + N2-Acetyl-L-aminoadipate semialdehyde in the cytosol. rxn04658 (EC 1.2.1.-), encoded by 1598_._175_._peg_._1180.

Drug metabolism - other enzymes
- PRPP + 5-FU <-> PPi + 5-Fluorouridine monophosphate in the cytosol. 5-fluorouridine monophosphate:diphosphate phospho-alpha-D-ribosyl-transferase (EC 2.4.2.10), encoded by 1598_._175_._peg_._736.
- H2O + H+ + 5'-Deoxy-5-fluorocytidine <-> NH3 + Doxifluridine in the cytosol. 5'-deoxy-5-fluorocytidine aminohydrolase (EC 3.5.4.5), encoded by 1598_._175_._peg_._1700.

Styrene degradation
- H2O + Acrylamide -> NH3 + Acrylate in the cytosol. AMID5 (EC 3.5.1.4), encoded by 1598_._175_._peg_._445.

C5-Branched dibasic acid metabolism
- CO2 + 2-Oxobutyrate <-> H+ + Methyloxaloacetate in the cytosol. methyloxaloacetate carboxy-lyase (2-oxobutanoate-forming) (EC 4.1.1.3), encoded by 1598_._175_._peg_._654.

Tyrosine metabolism
- NAD + 3,4-Dihydroxyphenylethyleneglycol <-> NADH + H+ + 3,4-Dihydroxymandelaldehyde in the cytosol. 3,4-Dihydroxyphenylethyleneglycol:NAD+ oxidoreductase (EC 1.1.1.1), encoded by 1598_._175_._peg_._1732 or 1598_._175_._peg_._2126 or 1598_._175_._peg_._359 or 1598_._175_._peg_._470.

sedoheptulose bisphosphate bypass
- ATP + Sedoheptulose7-phosphate <-> ADP + H+ + Sedoheptulose 1,7-bisphosphate in the cytosol. ATP:Sedoheptulose 7-phosphate 1-phosphotransferase (EC 2.7.1.11), encoded by 1598_._175_._peg_._1329 or 1598_._175_._peg_._1590.

pentose phosphate pathway (oxidative branch) I
- NADP + D-glucose-6-phosphate <-> NADPH + H+ + 6-phospho-D-glucono-1-5-lactone in the cytosol. D-glucose-6-phosphate:NADP+ 1-oxidoreductase (EC 1.1.1.363, 1.1.1.49), encoded by 1598_._175_._peg_._152.

2'-deoxymugineic acid phytosiderophore biosynthesis
- 3 S-Adenosyl-L-methionine <-> 4 H+ + 3 5-Methylthioadenosine + Nicotianamine in the cytosol. S-adenosyl-L-methionine:S-adenosyl-L-methionine 3-amino-3-carboxypropyltransferase (EC 2.5.1.43), encoded by 1598_._175_._peg_._177.

superpathway of pentose and pentitol degradation
- D-Arabinonate <-> H2O + 2-Dehydro-3-deoxy-D-xylonate in the cytosol. D-Arabinonate hydro-lyase (EC 4.2.1.5), encoded by 1598_._175_._peg_._921.

L-isoleucine degradation I
- NAD + CoA + 3MOP -> NADH + CO2 + 2-Methylbutyryl-CoA in the cytosol. (S)-3-methyl-2-oxopentanoate:NAD+ 2-oxidoreductase (CoA-methylbutanoylating) (EC 1.2.1.-, 1.2.1.25), no gene assigned.

enterobacterial common antigen biosynthesis
- UDP-N-acetylglucosamine + Undecaprenylphosphate -> UMP + Undecaprenyl diphospho N-acetyl-glucosamine in the cytosol. UDP-N-acetyl-D-glucosamine:undecaprenyl-phosphate N-acetyl-D-glucosamine phosphotransferase (EC 2.7.8.33), no gene assigned.

poly(ribitol phosphate) wall teichoic acid biosynthesis I (B. subtilis)
- UDP-N-acetyl-D-mannosamine + Undecaprenyl diphospho N-acetyl-glucosamine -> UDP + N-Acetyl-beta-D-mannosaminyl-1,4-N-acetyl-D- glucosaminyldiphosphoundecaprenol in the cytosol. UDP-N-acetyl-D-mannosamine:N-acetyl-beta-D-glucosaminyldiphosphoundecaprenol beta-1,4-N-acetylmannosaminyltransferase (EC 2.4.1.187), no gene assigned.